Vitamin B6 metabolism - Sulfolobus acidocaldarius N8
KEGG pathway sacn00750
Organism: Sulfolobus acidocaldarius N8 (Prokaryotes > Archaea > Thermoproteota > Sulfolobus)
Genes are placed on KEGG's reference pathway by orthology. The organism may not use every step.
Only part of this genome's gene assignments is listed here.
Class: Metabolism > Metabolism of cofactors and vitamins

Reactions:
D-Ribose 5-phosphate + D-Glyceraldehyde 3-phosphate + L-Glutamine => Pyridoxal phosphate. D-Ribose 5-phosphate + D-Glyceraldehyde 3-phosphate + L-Glutamine <=> Pyridoxal phosphate + L-Glutamate + 3 H2O + Orthophosphate (R10089, EC 4.3.3.6). Catalysed by pyridoxal 5'-phosphate synthase pdxS subunit: SacN8_07540; pyridoxal 5'-phosphate synthase pdxT subunit: SacN8_07545.
O-Phospho-4-hydroxy-L-threonine => 4-Hydroxy-L-threonine. O-Phospho-4-hydroxy-L-threonine + H2O <=> 4-Hydroxy-L-threonine + Orthophosphate (R05086, EC 4.2.3.1). Catalysed by threonine synthase: SacN8_04960, SacN8_06880.

Modules complete in this genome:
Pyridoxal phosphate biosynthesis, R5P + glyceraldehyde-3P + glutamine => pyridoxal-P (M00916)
